One subsystem of 525283.9 (emmamglass/Bacterial_Pathogens_GENRE_Database), a genome-scale metabolic model of Fusobacterium nucleatum subsp. nucleatum ATCC 23726: 39 reactions.
The model file names no subsystems; reactions are grouped by the subsystem or pathway that their identifiers have in BiGG, VMH, KEGG or MetaCyc, so a group may be only a fragment of its pathway.

reaction | equation | compartment | EC | gene rule | PMID
fatty acid peroxisomal transport | hexacosanoate [extracellular] ⇌ hexacosanoate [cytosol] | several | - | - | -
Transport of dethiobiotin, mitochondrial | Dethiobiotin [extracellular] ⇌ Dethiobiotin [cytosol] | several | - | - | -
Chloride/Proton Antiport | 2 Cl- [extracellular] + H+ [extracellular] ⇌ H+ [cytosol] + 2 Cl- [cytosol] | several | - | - | -
calcium (Ca+2) transport via diffusion (extracellular to periplasm) | Ca2+ [extracellular] ⇌ Ca2+ [cytosol] | several | - | - | -
Tetrathionate Reductase | Tetrathionate [extracellular] + mql7 [extracellular] + 2 H+ [extracellular] ⇌ Menaquinone 7 [cytosol] + 2 H+ [cytosol] + 2 H2S2O3 [cytosol] | several | - | - | -
Tetrathionate Reductase | methymenaquinol 7 [extracellular] + Tetrathionate [extracellular] ⇌ methylmenaquinone 7 [cytosol] + 2 H2S2O3 [cytosol] | several | - | - | -
Co(III) Reductase: S. oneidensis | methymenaquinol 7 [extracellular] + 2 Co3+ [extracellular] ⇌ 2 H+ [cytosol] + 2 Co2+ [cytosol] + methylmenaquinone 7 [cytosol] | several | - | - | -
cobalt (Co+2) transport out via proton antiport (periplasm) | H+ [extracellular] + Co2+ [extracellular] ⇌ H+ [cytosol] + Co2+ [cytosol] | several | - | - | -
Fe (III) Reductase (menaquinone 7: 2H per 2 e-) | 2 fe3 [extracellular] + mql7 [extracellular] ⇌ 2 H+ [cytosol] + 2 Fe2+ [cytosol] + Menaquinone 7 [cytosol] | several | - | - | -
manganese transport in via permease (no H+) | Mn2+ [extracellular] ⇌ Mn2+ [cytosol] | several | - | - | -
manganese transport in via proton symport | Mn2+ [extracellular] + H+ [extracellular] ⇌ Mn2+ [cytosol] + H+ [cytosol] | several | 2.A.55.-.- | - | -
Mitochondrial thiamine pyrophosphate carrier 1 | TPP [extracellular] ⇌ TPP [cytosol] | several | - | - | -
Squalene-2,3-epoxide endoplamic reticular transport | Squalene 2,3-oxide [extracellular] ⇌ Squalene 2,3-oxide [cytosol] | several | - | - | -
TRANS-RXN0-462.cp | Toxopyrimidine [extracellular] ⇌ Toxopyrimidine [cytosol] | several | - | - | -
- | CoproporphyrinogenIII [extracellular] ⇌ CoproporphyrinogenIII [cytosol] | several | - | - | -
Light_rxn_1 | 2 NADPH [cytosol] + O2 [cytosol] + 14 H+ [cytosol] → 2 H2O [extracellular] + 2 NADP [cytosol] + 12 H+ [extracellular] | several | - | - | -
Trans-Rxnbwi-115525.Ce.Maizeexp.Mg+2_Mg+2 | H+ [extracellular] + Mg [extracellular] ⇌ H+ [cytosol] + Mg [cytosol] | several | - | - | -
Potassium uptake | K+ [extracellular] ⇌ K+ [cytosol] | several | 1.A.1.-.- | - | -
Adenosylcobalimin transport via ton system (extermal) | H+ [extracellular] + Calomide [extracellular] ⇌ H+ [cytosol] + Calomide [cytosol] | several | - | - | -
ATP-dependent permease AUS1 | Episterol [extracellular] ⇌ Episterol [cytosol] | several | - | - | -
- | L-Glutamate [extracellular] + L-Proline [extracellular] ⇌ L-Glutamate [cytosol] + L-Proline [cytosol] | several | - | - | -
Cotransport of L-methionine and H+ | 2 L-Methionine [extracellular] + 2 H+ [extracellular] ⇌ 2 L-Methionine [cytosol] + 2 H+ [cytosol] | several | - | - | -
L-lysine transport via diffusion (extracellular to periplasm) | L-Lysine [extracellular] ⇌ L-Lysine [cytosol] | several | - | - | -
D-glucose transport via PEP:Pyr PTS (periplasm) | D-Glucose [extracellular] + Phosphoenolpyruvate [cytosol] → Pyruvate [cytosol] + D-glucose-6-phosphate [cytosol] | several | - | - | -
Cotransport of L-leucine and H+ | 2 H+ [extracellular] + 2 L-Leucine [extracellular] ⇌ 2 H+ [cytosol] + 2 L-Leucine [cytosol] | several | - | - | -
Trans-Rxnbwi-115362.Ce.Maizeexp.Val_Val | L-Valine [extracellular] ⇌ L-Valine [cytosol] | several | - | - | -
Cotransport of L-phenylalanine and H+ | 2 L-Phenylalanine [extracellular] + 2 H+ [extracellular] ⇌ 2 L-Phenylalanine [cytosol] + 2 H+ [cytosol] | several | - | - | -
Cotransport of L-glycine and H+ | 2 Glycine [extracellular] + 2 H+ [extracellular] ⇌ 2 Glycine [cytosol] + 2 H+ [cytosol] | several | - | - | -
tryptophan uptake | L-Tryptophan [extracellular] ⇌ L-Tryptophan [cytosol] | several | - | - | -
Cotransport of L-alanine and H+ | 2 L-Alanine [extracellular] + 2 H+ [extracellular] ⇌ 2 L-Alanine [cytosol] + 2 H+ [cytosol] | several | - | - | -
L-threonine  via sodium symport (periplasm) | L-Threonine [extracellular] + Na+ [extracellular] ⇌ L-Threonine [cytosol] + Na+ [cytosol] | several | - | - | -
Cotransport of L-serine and H+ | 2 L-Serine [extracellular] + 2 H+ [extracellular] ⇌ 2 L-Serine [cytosol] + 2 H+ [cytosol] | several | - | - | -
Trans-Rxnbwi-115637.Ce.Maizeexp.Asn_Asn | H+ [extracellular] + L-Asparagine [extracellular] ⇌ H+ [cytosol] + L-Asparagine [cytosol] | several | - | - | -
L-asparate transport via proton symport (3 H) | L-Aspartate [extracellular] + 3 H+ [extracellular] ⇌ L-Aspartate [cytosol] + 3 H+ [cytosol] | several | - | - | -
Cotransport of L-cysteine and H+ | 2 H+ [extracellular] + 2 L-Cysteine [extracellular] ⇌ 2 H+ [cytosol] + 2 L-Cysteine [cytosol] | several | - | - | -
Cotransport of L-histidine and H+ | 2 H+ [extracellular] + 2 L-Histidine [extracellular] ⇌ 2 H+ [cytosol] + 2 L-Histidine [cytosol] | several | - | - | -
L-tyrosine transport via diffusion (extracellular to periplasm) | L-Tyrosine [extracellular] ⇌ L-Tyrosine [cytosol] | several | - | - | -
L-Isoleucine Transport In Via Sodium Symport | L-Isoleucine [extracellular] + Na+ [extracellular] ⇌ L-Isoleucine [cytosol] + Na+ [cytosol] | several | - | - | -
sodium independent glutamine/arginine exchange | L-Arginine [extracellular] + L-Glutamine [extracellular] ⇌ L-Arginine [cytosol] + L-Glutamine [cytosol] | several | - | - | -

Subsystem: Transport